streptorubin B biosynthesis in an organism or community that the file does not name
Subsystem of Coproplasma_avistercoris_corn_gapFilled_adapted (ParkinsonLab/Chicken_microbiome), a genome-scale metabolic model of an organism or community that the file does not name. It holds 14 reactions and 1 gene.

- H+ + NADH + But-2-enoyl-[acyl-carrier protein] => NAD + Butyryl-ACP in the cytosol. Butyryl-[acyl-carrier protein]:malonyl-CoA C-acyltransferase(decarboxylating, oxoacyl- and enoyl-reducing) (EC 1.3.1.9), encoded by k141_355_377_1288.
- H+ + NADH + (2E)-Tetradecenoyl-[acp] => NAD + Myristoyl-ACP in the cytosol. Tetradecanoyl-[acyl-carrier protein]:malonyl-CoA C-acyltransferase(decarboxylating, oxoacyl- and enoyl-reducing) (EC 1.3.1.9), encoded by k141_355_377_1288.
- H+ + NADH + (2E)-Dodecenoyl-[acp] => NAD + Dodecanoyl-ACP in the cytosol. Dodecanoyl-[acyl-carrier protein]:malonyl-CoA C-acyltransferase(decarboxylating, oxoacyl- and enoyl-reducing) (EC 1.3.1.9), encoded by k141_355_377_1288.
- H+ + NADH + (2E)-Octenoyl-[acp] => NAD + Octanoyl-ACP in the cytosol. Octanoyl-[acyl-carrier protein]:malonyl-CoA C-acyltransferase(decarboxylating, oxoacyl- and enoyl-reducing) (EC 1.3.1.9), encoded by k141_355_377_1288.
- H+ + NADH + (2E)-Hexenoyl-[acp] => NAD + Hexanoyl-ACP in the cytosol. Hexanoyl-[acyl-carrier protein]:malonyl-CoA C-acyltransferase(decarboxylating, oxoacyl- and enoyl-reducing) (EC 1.3.1.9), encoded by k141_355_377_1288.
- H+ + NADH + (2E)-Decenoyl-[acp] => NAD + Decanoyl-ACP in the cytosol. Decanoyl-[acyl-carrier protein]:malonyl-CoA C-acyltransferase(decarboxylating, oxoacyl- and enoyl-reducing) (EC 1.3.1.9), encoded by k141_355_377_1288.
- H+ + NADH + (2E)-Hexadecenoyl-[acp] => NAD + hexadecanoyl-acp in the cytosol. Hexadecanoyl-[acyl-carrier protein]:malonyl-CoA C-acyltransferase(decarboxylating, oxoacyl- and enoyl-reducing) (EC 1.3.1.9), encoded by k141_355_377_1288.
- H+ + NADH + trans-2,3-Dehydroacyl-[acyl-carrier protein] => NAD + Acyl-[acyl-carrier protein] in the cytosol. acyl-[acyl-carrier-protein]:NAD+ oxidoreductase (EC 1.3.1.9), encoded by k141_355_377_1288.
- H+ + NADH + (2E)-Octadecenoyl-[acp] => NAD + Stearoyl-[acyl-carrier protein] in the cytosol. rxn07579 (EC 1.3.1.9), encoded by k141_355_377_1288.
- H+ + NADH + trans-3-cis-5-dodecenoyl-[acyl-carrier protein] <=> NAD + cis-dodec-5-enoyl-[acyl-carrier protein] in the cytosol. enoyl-[acyl-carrier-protein] reductase (NADH) (n-C12:1) (EC 1.3.1.9), encoded by k141_355_377_1288.
- H+ + NADH + trans-3-cis-7-myristoleoyl-[acyl-carrier protein] <=> NAD + Tetradecenoyl-ACP in the cytosol. enoyl-[acyl-carrier-protein] reductase (NADH) (n-C14:1) (EC 1.3.1.9), encoded by k141_355_377_1288.
- H+ + NADH + (2E)-Hexadecenoyl-[acp] => NAD + Palmitoyl-ACP in the cytosol. trans hexadecenoyl-[acp] reductase (EC 1.3.1.9), encoded by k141_355_377_1288.
- H+ + NADH + trans-3-cis-9-palmitoleoyl-[acyl-carrier protein] <=> NAD + Hexadecenoyl-ACP in the cytosol. enoyl-[acyl-carrier-protein] reductase (NADH) (n-C16:1) (EC 1.3.1.9), encoded by k141_355_377_1288.
- H+ + NADH + trans-3-cis-11-vacceoyl-[acyl-carrier protein] <=> NAD + Octadecenoyl-ACP in the cytosol. enoyl-[acyl-carrier-protein] reductase (NADH) (n-C18:1) (EC 1.3.1.9), encoded by k141_355_377_1288.